# Microbial metabolism in diverse environments - Pseudomonas aeruginosa LES431 (part 2 of 3)
KEGG pathway pael01120
Organism: Pseudomonas aeruginosa LES431 (Prokaryotes > Bacteria > other Gammaproteobacteria > Pseudomonas)
Projected from a reference pathway through KEGG orthologs, so not all of it need apply to this organism.

Further reactions
- Acetyl-CoA <=> Malonyl-CoA. ATP + Acetyl-CoA + HCO3- <=> ADP + Orthophosphate + Malonyl-CoA (R00742, EC 6.4.1.2). Catalysed by acetyl-CoA carboxylase, biotin carboxylase subunit: T223_02495, T223_26795; acetyl-CoA carboxylase carboxyl transferase subunit alpha: T223_06930; acetyl-CoA carboxylase carboxyl transferase subunit beta: T223_09820; acetyl-CoA carboxylase biotin carboxyl carrier protein: T223_02490, T223_26790.
- 3-Hydroxypropionyl-CoA <=> Propenoyl-CoA. 3-Hydroxypropionyl-CoA <=> Propenoyl-CoA + H2O (R03045, EC 4.2.1.17). Catalysed by enoyl-CoA hydratase: T223_07170, T223_18930; 3-hydroxyacyl-CoA dehydrogenase / enoyl-CoA hydratase / 3-hydroxybutyryl-CoA epimerase: T223_18370; 3-hydroxyacyl-CoA dehydrogenase / enoyl-CoA hydratase / 3-hydroxybutyryl-CoA epimerase / enoyl-CoA isomerase: fadB.
- Propenoyl-CoA <=> Propanoyl-CoA. Propanoyl-CoA + NADP+ <=> Propenoyl-CoA + NADPH + H+ (R00919, EC 1.3.1.-). Catalysed by acrylyl-CoA reductase (NADPH): T223_17850.
- (R)-3-Hydroxybutanoyl-CoA <=> Crotonoyl-CoA. (R)-3-Hydroxybutanoyl-CoA <=> Crotonoyl-CoA + H2O (R03027, EC 4.2.1.55). Catalysed by 3-hydroxybutyryl-CoA dehydratase: T223_08850.
- Oxaloacetate + Acetyl-CoA <=> Citrate. Citrate + CoA <=> Acetyl-CoA + H2O + Oxaloacetate (R00351, EC 2.3.3.1, 2.3.3.5). Catalysed by citrate synthase: gltA (T223_19170); 2-methylcitrate synthase: T223_23195.
- Isocitrate <=> Oxalosuccinate. Isocitrate + NADP+ <=> Oxalosuccinate + NADPH + H+ (R01899, EC 1.1.1.42). Catalysed by isocitrate dehydrogenase: T223_12635, T223_12640.
- Oxalosuccinate <=> 2-Oxoglutarate. Oxalosuccinate <=> 2-Oxoglutarate + CO2 (R00268, EC 1.1.1.42). Catalysed by isocitrate dehydrogenase: T223_12635, T223_12640.
- 2-Oxoglutarate <=> L-Glutamate. L-Glutamate + NADP+ + H2O <=> 2-Oxoglutarate + Ammonia + NADPH + H+ (R00248, EC 1.4.1.13, 1.4.1.4). Catalysed by glutamate dehydrogenase (NADP+): T223_25390; glutamate synthase (NADPH) large chain: gltB (T223_27760); glutamate synthase (NADPH) small chain: T223_27755.
- Delta1-Piperideine-2-carboxylate <=> L-Pipecolate. L-Pipecolate + NADP+ <=> Delta1-Piperideine-2-carboxylate + NADPH + H+ (R02203, EC 1.5.1.21). Catalysed by delta1-piperideine-2-carboxylate reductase: T223_20745.
- L-Pipecolate <=> (S)-2,3,4,5-Tetrahydropyridine-2-carboxylate. (S)-2,3,4,5-Tetrahydropyridine-2-carboxylate <=> L-Pipecolate (R08414). Catalysed by L-pipecolate oxidase: T223_21935.
- L-2-Aminoadipate 6-semialdehyde <=> L-2-Aminoadipate (R13037). Catalysed by L-aminoadipate-semialdehyde dehydrogenase: T223_21940.
- 2-(1,2-Epoxy-1,2-dihydrophenyl)acetyl-CoA <=> 2-Oxepin-2(3H)-ylideneacetyl-CoA (R09837, EC 5.3.3.18). Catalysed by 2-(1,2-epoxy-1,2-dihydrophenyl)acetyl-CoA isomerase: T223_27470.
- 3-Oxo-5,6-dehydrosuberyl-CoA <=> 5-Carboxy-2-pentenoyl-CoA. 3-Oxo-5,6-dehydrosuberyl-CoA + CoA <=> 5-Carboxy-2-pentenoyl-CoA + Acetyl-CoA (R09839, EC 2.3.1.223). Catalysed by 2-(1,2-epoxy-1,2-dihydrophenyl)acetyl-CoA isomerase: T223_27470.
- 5-Carboxy-2-pentenoyl-CoA <=> (3S)-3-Hydroxyadipyl-CoA. 5-Carboxy-2-pentenoyl-CoA + H2O <=> (3S)-3-Hydroxyadipyl-CoA (R06942, EC 4.2.1.17). Catalysed by enoyl-CoA hydratase: T223_07170, T223_18930; 3-hydroxyacyl-CoA dehydrogenase / enoyl-CoA hydratase / 3-hydroxybutyryl-CoA epimerase: T223_18370; 3-hydroxyacyl-CoA dehydrogenase / enoyl-CoA hydratase / 3-hydroxybutyryl-CoA epimerase / enoyl-CoA isomerase: fadB.
- (3S)-3-Hydroxyadipyl-CoA <=> 3-Oxoadipyl-CoA. (3S)-3-Hydroxyadipyl-CoA + NAD+ <=> 3-Oxoadipyl-CoA + NADH + H+ (R06941, EC 1.1.1.157, 1.1.1.35). Catalysed by 3-hydroxybutyryl-CoA dehydrogenase: T223_07175; 3-hydroxyacyl-CoA dehydrogenase / enoyl-CoA hydratase / 3-hydroxybutyryl-CoA epimerase: T223_18370; 3-hydroxyacyl-CoA dehydrogenase / enoyl-CoA hydratase / 3-hydroxybutyryl-CoA epimerase / enoyl-CoA isomerase: fadB.
- 3-Oxoadipyl-CoA <=> Succinyl-CoA. Succinyl-CoA + Acetyl-CoA <=> CoA + 3-Oxoadipyl-CoA (R00829, EC 2.3.1.16, 2.3.1.174). Catalysed by acetyl-CoA acyltransferase: T223_08030, fadA, T223_10715; 3-oxoadipyl-CoA thiolase: T223_01130.
- Acetate <=> Acetyl-CoA. ATP + Acetate + CoA <=> AMP + Diphosphate + Acetyl-CoA (R00235, EC 6.2.1.1). Catalysed by acetyl-CoA synthetase: T223_14060, T223_22640, T223_26190.
- 10-Formyltetrahydrofolate <=> 5,10-Methenyltetrahydrofolate. 5,10-Methenyltetrahydrofolate + H2O <=> 10-Formyltetrahydrofolate + H+ (R01655, EC 3.5.4.9). Catalysed by methylenetetrahydrofolate dehydrogenase (NADP+) / methenyltetrahydrofolate cyclohydrolase: T223_18070.
- 5,10-Methenyltetrahydrofolate <=> 5,10-Methylenetetrahydrofolate. 5,10-Methylenetetrahydrofolate + NADP+ <=> 5,10-Methenyltetrahydrofolate + NADPH (R01220, EC 1.5.1.5). Catalysed by methylenetetrahydrofolate dehydrogenase (NADP+) / methenyltetrahydrofolate cyclohydrolase: T223_18070.
- 5,10-Methylenetetrahydrofolate <=> 5-Methyltetrahydrofolate. 5-Methyltetrahydrofolate + NAD+ <=> 5,10-Methylenetetrahydrofolate + NADH + H+ (R07168, EC 1.5.1.54). Catalysed by methylenetetrahydrofolate reductase (NADH): T223_02175.
- 5-Aminopentanal <=> 5-Aminopentanoate. 5-Aminopentanal + NAD+ + H2O <=> 5-Aminopentanoate + NADH + H+ (R12215, EC 1.2.1.19). Catalysed by aminobutyraldehyde dehydrogenase: T223_15800.
- Nicotinate <=> 6-Hydroxynicotinate. Nicotinate + H2O + 2 Ferricytochrome <=> 6-Hydroxynicotinate + 2 Ferrocytochrome + 2 H+ (R09473, EC 1.17.2.1). Catalysed by nicotinate dehydrogenase subunit A: T223_19065; nicotinate dehydrogenase subunit B: T223_19070.
- p-Cumate <=> cis-2,3-Dihydroxy-2,3-dihydro-p-cumate. p-Cumate + Oxygen + NADH + H+ <=> cis-2,3-Dihydroxy-2,3-dihydro-p-cumate + NAD+ (R05247, EC 1.14.12.25). Catalysed by p-cumate 2,3-dioxygenase subunit alpha: T223_16545; p-cumate 2,3-dioxygenase subunit beta: T223_16535.
- 3-Oxopropanoate <=> Acetyl-CoA. 3-Oxopropanoate + CoA + NAD+ <=> Acetyl-CoA + CO2 + NADH + H+ (R00705, EC 1.2.1.18, 1.2.1.27). Catalysed by malonate-semialdehyde dehydrogenase (acetylating) / methylmalonate-semialdehyde dehydrogenase: T223_00670, T223_07280, T223_23450.
- 3-Oxopropanoate <=> Acetyl-CoA. 3-Oxopropanoate + CoA + NADP+ <=> Acetyl-CoA + CO2 + NADPH + H+ (R00706, EC 1.2.1.18). Catalysed by malonate-semialdehyde dehydrogenase (acetylating) / methylmalonate-semialdehyde dehydrogenase: T223_00670, T223_07280, T223_23450.
- Oxaloacetate <=> Phosphoenolpyruvate. ATP + Oxaloacetate <=> ADP + Phosphoenolpyruvate + CO2 (R00341, EC 4.1.1.49). Catalysed by phosphoenolpyruvate carboxykinase (ATP): T223_28560.
- (S)-Malate <=> Pyruvate + CO2. (S)-Malate + NADP+ <=> Pyruvate + CO2 + NADPH + H+ (R00216, EC 1.1.1.40). Catalysed by malate dehydrogenase (oxaloacetate-decarboxylating)(NADP+): T223_27810.
- Nitrate <=> Nitrite. Nitrate + Hydroquinone <=> Nitrite + Quinone + H2O (R09497, EC 1.7.5.1). Catalysed by nitrate reductase / nitrite oxidoreductase, alpha subunit: T223_05415; nitrate reductase / nitrite oxidoreductase, beta subunit: narH; nitrate reductase gamma subunit: T223_05430.
- Acetaldehyde <=> Acetate. Acetaldehyde + NAD+ + H2O <=> Acetate + NADH + H+ (R00710, EC 1.2.1.3). Catalysed by aldehyde dehydrogenase (NAD+): T223_27055; alcohol / (R,R)-butanediol / aldehyde dehydrogenase: T223_16395.
- Acetate <=> Acetyl-CoA. ATP + Acetate + CoA <=> ADP + Acetyl-CoA + Orthophosphate (R00229, EC 6.2.1.13). Catalysed by acetate---CoA ligase (ADP-forming): T223_22000.
- Acetaldehyde <=> Acetate. Acetaldehyde + NADP+ + H2O <=> Acetate + NADPH + H+ (R00711, EC 1.2.1.-). Catalysed by aldehyde dehydrogenase: T223_04670, T223_17050.
- Glycolate <=> Glyoxylate. Glycolate + NADP+ <=> Glyoxylate + NADPH + H+ (R00465, EC 1.1.1.79). Catalysed by glyoxylate/hydroxypyruvate/2-ketogluconate reductase: T223_05300.
- Glycolate <=> Glyoxylate. Glycolate + Oxygen <=> Glyoxylate + Hydrogen peroxide (R00475, EC 1.1.3.15). Catalysed by glycolate dehydrogenase FAD-linked subunit: T223_29390; glycolate dehydrogenase FAD-binding subunit: glcE (T223_29385); glycolate dehydrogenase iron-sulfur subunit: glcF (T223_29380).
- Glycolate <=> Glyoxylate. Glycolate + Acceptor <=> Glyoxylate + Reduced acceptor (R00476, EC 1.1.99.14). Catalysed by glycolate dehydrogenase FAD-linked subunit: T223_29390; glycolate dehydrogenase FAD-binding subunit: glcE; glycolate dehydrogenase iron-sulfur subunit: glcF.
- Glycolate <=> Glyoxylate. Glycolate + NAD+ <=> Glyoxylate + NADH + H+ (R00717, EC 1.1.1.29). Catalysed by glycerate dehydrogenase: T223_25595.
- Succinate <=> Succinyl-CoA. Succinyl-CoA + Acetate <=> Acetyl-CoA + Succinate (R10343, EC 2.8.3.18). Catalysed by succinyl-CoA:acetate CoA-transferase: T223_29880.
- Fumarate + Acetoacetate <=> 4-Fumarylacetoacetate. Acetoacetate + Fumarate <=> 4-Fumarylacetoacetate + H2O (R01364, EC 3.7.1.2). Catalysed by fumarylacetoacetase: T223_16930.
- (S)-Malate <=> Glyoxylate. (S)-Malate + CoA <=> Acetyl-CoA + H2O + Glyoxylate (R00472, EC 2.3.3.9). Catalysed by malate synthase: T223_02435.
- Pyruvate <=> Phosphoenolpyruvate. ATP + Pyruvate <=> ADP + Phosphoenolpyruvate (R00200, EC 2.7.1.40). Catalysed by pyruvate kinase: T223_20005, T223_24045.
- Phosphonoacetaldehyde <=> Acetaldehyde. Phosphonoacetaldehyde + H2O <=> Acetaldehyde + Orthophosphate (R00747, EC 3.11.1.1). Catalysed by phosphonoacetaldehyde hydrolase: T223_19800.
- Pyruvate <=> Acetyl-CoA. Pyruvate + CoA + NAD+ <=> Acetyl-CoA + CO2 + NADH + H+ (R00209, EC 1.2.1.104). Catalysed by pyruvate dehydrogenase E1 component: aceE (T223_27655); dihydrolipoyl dehydrogenase: T223_13385, T223_15600, T223_19135, T223_26700; pyruvate dehydrogenase E2 component (dihydrolipoyllysine-residue acetyltransferase): T223_03995, T223_27660.
- Pyruvate + Succinate semialdehyde <=> 2,4-Dihydroxyhept-2-enedioate. Succinate semialdehyde + Pyruvate <=> 2,4-Dihydroxyhept-2-enedioate (R01647, EC 4.1.2.52). Catalysed by 4-hydroxy-2-oxoheptanedioate aldolase: T223_04115.
- Succinate semialdehyde <=> Succinate. Succinate semialdehyde + NAD+ + H2O <=> Succinate + NADH + H+ (R00713, EC 1.2.1.16). Catalysed by succinate-semialdehyde dehydrogenase / glutarate-semialdehyde dehydrogenase: gabD.
- Succinate semialdehyde <=> Succinate. Succinate semialdehyde + NADP+ + H2O <=> Succinate + NADPH + H+ (R00714, EC 1.2.1.16, 1.2.1.79). Catalysed by succinate-semialdehyde dehydrogenase / glutarate-semialdehyde dehydrogenase: gabD.
- (S)-3-Hydroxybutanoyl-CoA <=> Acetoacetyl-CoA. (S)-3-Hydroxybutanoyl-CoA + NADP+ <=> Acetoacetyl-CoA + NADPH + H+ (R01976, EC 1.1.1.157). Catalysed by 3-hydroxybutyryl-CoA dehydrogenase: T223_07175.
- 4-Methylcatechol <=> 3-Methyl-cis,cis-hexadienedioate. 4-Methylcatechol + Oxygen <=> 3-Methyl-cis,cis-hexadienedioate (R05299, EC 1.13.11.1). Catalysed by catechol 1,2-dioxygenase: T223_14310.
- 3-Methyl-cis,cis-hexadienedioate <=> 3-Methylmuconolactone (R09229, EC 5.5.1.1). Catalysed by muconate cycloisomerase: T223_14300.
- Adipyl-CoA <=> 5-Carboxy-2-pentenoyl-CoA. Adipyl-CoA + FAD <=> 5-Carboxy-2-pentenoyl-CoA + FADH2 (R06943, EC 1.3.99.-). Catalysed by acyl-CoA dehydrogenase: T223_18920.
- L-Glutamate <=> L-Glutamine. 2 L-Glutamate + NADP+ <=> L-Glutamine + 2-Oxoglutarate + NADPH + H+ (R00114, EC 1.4.1.13). Catalysed by glutamate synthase (NADPH) large chain: gltB; glutamate synthase (NADPH) small chain: T223_27755.
- L-Glutamate <=> 2-Oxoglutarate. L-Glutamate + NAD+ + H2O <=> 2-Oxoglutarate + Ammonia + NADH + H+ (R00243, EC 1.4.1.2). Catalysed by glutamate dehydrogenase: T223_10060.
- 2-Oxoglutarate <=> Succinyl-CoA. 2-Oxoglutarate + CoA + NAD+ <=> Succinyl-CoA + CO2 + NADH + H+ (R08549, EC 1.2.1.105). Catalysed by 2-oxoglutarate dehydrogenase E1 component: T223_19145; dihydrolipoyl dehydrogenase: T223_13385, T223_15600, T223_19135, T223_26700; 2-oxoglutarate dehydrogenase E2 component (dihydrolipoamide succinyltransferase): T223_19140.
- 4-Aminobutanoate <=> Succinate semialdehyde. 4-Aminobutanoate + 2-Oxoglutarate <=> Succinate semialdehyde + L-Glutamate (R01648, EC 2.6.1.19). Catalysed by 5-aminovalerate/4-aminobutyrate aminotransferase: T223_01320.
- L-Glutamate <=> L-Glutamyl-tRNA(Glu). tRNA(Glu) + L-Glutamate + ATP <=> L-Glutamyl-tRNA(Glu) + Diphosphate + AMP (R05578, EC 6.1.1.17). Catalysed by glutamyl-tRNA synthetase: T223_09690.
- L-Glutamyl-tRNA(Glu) <=> (S)-4-Amino-5-oxopentanoate. L-Glutamyl-tRNA(Glu) + NADPH + H+ <=> (S)-4-Amino-5-oxopentanoate + tRNA(Glu) + NADP+ (R04109, EC 1.2.1.70). Catalysed by glutamyl-tRNA reductase: T223_25805.
- (S)-4-Amino-5-oxopentanoate <=> 5-Aminolevulinate. 5-Aminolevulinate <=> (S)-4-Amino-5-oxopentanoate (R02272, EC 5.4.3.8). Catalysed by glutamate-1-semialdehyde 2,1-aminomutase: T223_04340, T223_04890, T223_30275.
- 5-Aminolevulinate <=> Porphobilinogen. 2 5-Aminolevulinate <=> Porphobilinogen + 2 H2O (R00036, EC 4.2.1.24). Catalysed by porphobilinogen synthase: T223_28820.
- Porphobilinogen <=> Hydroxymethylbilane. 4 Porphobilinogen + H2O <=> Hydroxymethylbilane + 4 Ammonia (R00084, EC 2.5.1.61). Catalysed by hydroxymethylbilane synthase: T223_28910.
- Hydroxymethylbilane <=> Uroporphyrinogen III. Hydroxymethylbilane <=> Uroporphyrinogen III + H2O (R03165, EC 4.2.1.75). Catalysed by uroporphyrinogen-III synthase: T223_28905.
- Uroporphyrinogen III <=> Precorrin 2. 2 S-Adenosyl-L-methionine + Uroporphyrinogen III <=> 2 S-Adenosyl-L-homocysteine + Precorrin 2 (R03194, EC 2.1.1.107). Catalysed by uroporphyrin-III C-methyltransferase / precorrin-2 dehydrogenase / sirohydrochlorin ferrochelatase: T223_12700; uroporphyrin-III C-methyltransferase: T223_02575, T223_18160; uroporphyrin-III C-methyltransferase: T223_28900.
- Precorrin 2 <=> Sirohydrochlorin. Precorrin 2 + NAD+ <=> Sirohydrochlorin + NADH + H+ (R03947, EC 1.3.1.76). Catalysed by uroporphyrin-III C-methyltransferase / precorrin-2 dehydrogenase / sirohydrochlorin ferrochelatase: T223_12700.
- Isocitrate <=> Glyoxylate. Isocitrate <=> Succinate + Glyoxylate (R00479, EC 4.1.3.1). Catalysed by isocitrate/methylisocitrate lyase: T223_12585.
- 3-Phospho-D-glycerate <=> 3-Phosphonooxypyruvate. 3-Phospho-D-glycerate + NAD+ <=> 3-Phosphonooxypyruvate + NADH + H+ (R01513, EC 1.1.1.95). Catalysed by D-3-phosphoglycerate dehydrogenase / 2-oxoglutarate reductase: T223_01585.
- D-Glyceraldehyde 3-phosphate <=> 3-Phospho-D-glycerate. D-Glyceraldehyde 3-phosphate + NADP+ + H2O <=> 3-Phospho-D-glycerate + NADPH + H+ (R01058, EC 1.2.1.9). Catalysed by glyceraldehyde-3-phosphate dehydrogenase (NADP+): T223_15235.
- D-Ribose 5-phosphate <=> 5-Phospho-alpha-D-ribose 1-diphosphate. ATP + D-Ribose 5-phosphate <=> AMP + 5-Phospho-alpha-D-ribose 1-diphosphate (R01049, EC 2.7.6.1). Catalysed by ribose-phosphate pyrophosphokinase: T223_25830.
- L-Serine <=> O-Acetyl-L-serine. L-Serine + Acetyl-CoA <=> O-Acetyl-L-serine + CoA (R00586, EC 2.3.1.30). Catalysed by serine O-acetyltransferase: T223_05695.
- Hydrogen sulfide + O-Acetyl-L-serine <=> Acetate + L-Cysteine. O-Acetyl-L-serine + Hydrogen sulfide <=> L-Cysteine + Acetate (R00897, EC 2.5.1.47). Catalysed by cysteine synthase: T223_12195.
- L-Serine <=> 5,10-Methylenetetrahydromethanopterin. L-Serine + 5,6,7,8-Tetrahydromethanopterin <=> 5,10-Methylenetetrahydromethanopterin + Glycine + H2O (R09099, EC 2.1.2.1). Catalysed by glycine hydroxymethyltransferase: glyA.
- 2-Phospho-D-glycerate <=> 3-Phospho-D-glycerate (R01518, EC 5.4.2.12). Catalysed by 2,3-bisphosphoglycerate-independent phosphoglycerate mutase: T223_28225.
- 6-Phospho-D-gluconate <=> 6-Phospho-2-dehydro-D-gluconate. 6-Phospho-D-gluconate + NAD+ <=> 6-Phospho-2-dehydro-D-gluconate + NADH + H+ (R02032, EC 1.1.1.43). Catalysed by phosphogluconate 2-dehydrogenase: T223_15535.
- 6-Phospho-D-gluconate <=> 6-Phospho-2-dehydro-D-gluconate. 6-Phospho-D-gluconate + NADP+ <=> 6-Phospho-2-dehydro-D-gluconate + NADPH + H+ (R02034, EC 1.1.1.43). Catalysed by phosphogluconate 2-dehydrogenase: T223_15535.
- alpha-D-Glucose 6-phosphate <=> beta-D-Fructose 6-phosphate (R02740, EC 5.3.1.9). Catalysed by glucose-6-phosphate isomerase: T223_26185.
- Toluate <=> cis-1,2-Dihydroxy-4-methylcyclohexa-3,5-diene-1-carboxylate. Toluate + Oxygen + NADPH + H+ <=> cis-1,2-Dihydroxy-4-methylcyclohexa-3,5-diene-1-carboxylate + NADP+ (R05291, EC 1.14.12.-). Catalysed by benzoate/toluate 1,2-dioxygenase subunit alpha: T223_14255; benzoate/toluate 1,2-dioxygenase subunit beta: T223_14260; benzoate/toluate 1,2-dioxygenase reductase component: T223_14265.
- cis-1,2-Dihydroxy-4-methylcyclohexa-3,5-diene-1-carboxylate <=> 4-Methylcatechol. cis-1,2-Dihydroxy-4-methylcyclohexa-3,5-diene-1-carboxylate + NADP+ <=> 4-Methylcatechol + CO2 + NADPH + H+ (R05293, EC 1.3.1.67). Catalysed by dihydroxycyclohexadiene carboxylate dehydrogenase: benD.
- Homogentisate <=> 4-Maleylacetoacetate. Homogentisate + Oxygen <=> 4-Maleylacetoacetate (R02519, EC 1.13.11.5). Catalysed by homogentisate 1,2-dioxygenase: T223_16925.
- 4-Maleylacetoacetate <=> 4-Fumarylacetoacetate (R03181, EC 5.2.1.2). Catalysed by maleylacetoacetate isomerase: T223_14480, T223_16935.
- 2,5-Dihydroxybenzoate <=> Maleylpyruvate. 2,5-Dihydroxybenzoate + Oxygen <=> Maleylpyruvate (R02656, EC 1.13.11.4). Catalysed by gentisate 1,2-dioxygenase: T223_14495.
- 3-Fumarylpyruvate <=> Fumarate + Pyruvate. 3-Fumarylpyruvate + H2O <=> Fumarate + Pyruvate (R01085, EC 3.7.1.20). Catalysed by fumarylpyruvate hydrolase: T223_14490.
- 4-Hydroxybenzoate <=> Phenol. 4-Hydroxybenzoate <=> Phenol + CO2 (R01238, EC 4.1.1.61). Catalysed by flavin prenyltransferase: T223_04685.
- 3,4-Dihydroxybenzoate <=> 3-Carboxy-cis,cis-muconate. 3,4-Dihydroxybenzoate + Oxygen <=> 3-Carboxy-cis,cis-muconate (R01631, EC 1.13.11.3). Catalysed by protocatechuate 3,4-dioxygenase, alpha subunit: T223_00785; protocatechuate 3,4-dioxygenase, beta subunit: T223_00780.
- Formate <=> CO2. Formate + NAD+ <=> H+ + CO2 + NADH (R00519, EC 1.17.1.9). Catalysed by formate dehydrogenase major subunit: T223_26605, T223_26610; formate dehydrogenase iron-sulfur subunit: T223_26600; formate dehydrogenase subunit gamma: T223_26595.
- 4-Hydroxybenzoate <=> 3,4-Dihydroxybenzoate. 4-Hydroxybenzoate + Oxygen + NADPH + H+ <=> 3,4-Dihydroxybenzoate + NADP+ + H2O (R01298, EC 1.14.13.2). Catalysed by p-hydroxybenzoate 3-monooxygenase: T223_01225.
- 4-Hydroxybenzoate <=> 4-Hydroxybenzoyl-CoA. 4-Hydroxybenzoyl-CoA + H2O <=> 4-Hydroxybenzoate + CoA (R01301, EC 3.1.2.23). Catalysed by 4-hydroxybenzoyl-CoA thioesterase: T223_22205.
- Benzoate <=> (1R,6S)-1,6-Dihydroxycyclohexa-2,4-diene-1-carboxylate. Benzoate + NADPH + H+ + Oxygen <=> (1R,6S)-1,6-Dihydroxycyclohexa-2,4-diene-1-carboxylate + NADP+ (R05622, EC 1.14.12.10). Catalysed by benzoate/toluate 1,2-dioxygenase subunit alpha: T223_14255; benzoate/toluate 1,2-dioxygenase subunit beta: T223_14260; benzoate/toluate 1,2-dioxygenase reductase component: T223_14265.
- Formaldehyde <=> Formate. Formaldehyde + NAD+ + H2O <=> Formate + NADH + H+ (R00604, EC 1.2.1.46). Catalysed by glutathione-independent formaldehyde dehydrogenase: T223_29750.
- S-(Hydroxymethyl)glutathione <=> S-Formylglutathione. S-(Hydroxymethyl)glutathione + NAD+ <=> S-Formylglutathione + NADH + H+ (R06983, EC 1.1.1.284). Catalysed by S-(hydroxymethyl)glutathione dehydrogenase / alcohol dehydrogenase: T223_06980.
- S-Formylglutathione <=> Formate. S-Formylglutathione + H2O <=> Formate + Glutathione (R00527, EC 3.1.2.12). Catalysed by S-formylglutathione hydrolase: T223_06985.
- D-Gluconic acid <=> 6-Phospho-D-gluconate. ATP + D-Gluconic acid <=> ADP + 6-Phospho-D-gluconate (R01737, EC 2.7.1.12). Catalysed by gluconokinase: T223_15250.
- D-Gluconic acid <=> 2-Keto-D-gluconic acid. D-Gluconic acid + NADP+ <=> 2-Keto-D-gluconic acid + NADPH + H+ (R01739, EC 1.1.1.215). Catalysed by glyoxylate/hydroxypyruvate/2-ketogluconate reductase: T223_05300.
- 2-Keto-D-gluconic acid <=> 6-Phospho-2-dehydro-D-gluconate. ATP + 2-Keto-D-gluconic acid <=> ADP + 6-Phospho-2-dehydro-D-gluconate (R02658, EC 2.7.1.13). Catalysed by dehydrogluconokinase: T223_15545.
- D-Gluconic acid <=> 2-Keto-D-gluconic acid. D-Gluconic acid + FAD <=> 2-Keto-D-gluconic acid + FADH2 (R01741, EC 1.1.99.3). Catalysed by gluconate 2-dehydrogenase alpha chain: T223_15525; gluconate 2-dehydrogenase gamma chain: T223_15530; gluconate 2-dehydrogenase (acceptor) , cytochrome c subunit: T223_15520.
- L-Aspartate 4-semialdehyde <=> (2S,4S)-4-Hydroxy-2,3,4,5-tetrahydrodipicolinate. L-Aspartate 4-semialdehyde + Pyruvate <=> (2S,4S)-4-Hydroxy-2,3,4,5-tetrahydrodipicolinate + H2O (R10147, EC 4.3.3.7). Catalysed by 4-hydroxy-tetrahydrodipicolinate synthase: T223_01105, T223_03815, T223_17565, T223_22045.
- 2-Oxohept-3-enedioate <=> 2,4-Dihydroxyhept-2-enedioate. 2-Oxohept-3-enedioate + H2O <=> 2,4-Dihydroxyhept-2-enedioate (R04132, EC 4.2.1.-). Catalysed by 2-oxo-hept-3-ene-1,7-dioate hydratase: T223_04120.
- 3-Hydroxypimeloyl-CoA <=> 3-Oxopimeloyl-CoA. 3-Hydroxypimeloyl-CoA + NAD+ <=> 3-Oxopimeloyl-CoA + NADH + H+ (R05305, EC 1.1.1.35). Catalysed by 3-hydroxyacyl-CoA dehydrogenase / enoyl-CoA hydratase / 3-hydroxybutyryl-CoA epimerase: T223_18370; 3-hydroxyacyl-CoA dehydrogenase / enoyl-CoA hydratase / 3-hydroxybutyryl-CoA epimerase / enoyl-CoA isomerase: fadB.
- 3-Oxopimeloyl-CoA <=> Glutaryl-CoA. 3-Oxopimeloyl-CoA + CoA <=> Glutaryl-CoA + Acetyl-CoA (R05586, EC 2.3.1.16). Catalysed by acetyl-CoA acyltransferase: T223_08030, fadA, T223_10715.
- Xanthine <=> Urate. Xanthine + NAD+ + H2O <=> Urate + NADH + H+ (R02103, EC 1.17.1.4). Catalysed by xanthine dehydrogenase YagR molybdenum-binding subunit: T223_17320; xanthine dehydrogenase YagS FAD-binding subunit: T223_17325; xanthine dehydrogenase small subunit: T223_19465; xanthine dehydrogenase large subunit: T223_19470; xanthine dehydrogenase YagT iron-sulfur-binding subunit: T223_17330.
- 5-Hydroxyisourate <=> 5-Hydroxy-2-oxo-4-ureido-2,5-dihydro-1H-imidazole-5-carboxylate. 5-Hydroxyisourate + H2O <=> 5-Hydroxy-2-oxo-4-ureido-2,5-dihydro-1H-imidazole-5-carboxylate (R06601, EC 3.5.2.17). Catalysed by 5-hydroxyisourate hydrolase: T223_19905.
- (S)-Allantoin <=> Allantoate. (S)-Allantoin + H2O <=> Allantoate (R02425, EC 3.5.2.5). Catalysed by allantoinase: T223_19910.
- Allantoate <=> (S)-Ureidoglycolate + Urea. Allantoate + H2O <=> (S)-Ureidoglycolate + Urea (R02422, EC 3.5.3.4). Catalysed by allantoicase: T223_19920.
- Urea <=> HCO3- + Ammonia. Urea + 2 H2O <=> HCO3- + 2 Ammonia (R13420, EC 3.5.1.5). Catalysed by urease subunit alpha: ureC (T223_26900); urease subunit beta: ureB (T223_26895); urease subunit gamma: ureA (T223_26885).
- Ammonia <=> L-Glutamine. ATP + L-Glutamate + Ammonia <=> ADP + Orthophosphate + L-Glutamine (R00253, EC 6.3.1.2). Catalysed by glutamine synthetase: T223_01475, T223_01485, T223_08565, T223_16770, T223_19250, glnA (T223_28165), T223_30195, T223_30270.
- (S)-Ureidoglycine <=> (S)-Ureidoglycolate. (S)-Ureidoglycine + H2O <=> (S)-Ureidoglycolate + Ammonia (R05554, EC 3.5.3.26). Catalysed by (S)-ureidoglycine aminohydrolase: T223_21360.
- Acrylic acid <=> Propenoyl-CoA. Acetyl-CoA + Acrylic acid <=> Acetate + Propenoyl-CoA (R05509, EC 2.8.3.12). Catalysed by glutaconate CoA-transferase, subunit A: T223_01120; glutaconate CoA-transferase, subunit B: T223_01125.
- Acrylic acid <=> Acrylamide. Acrylic acid + Ammonia <=> Acrylamide + H2O (R05551, EC 3.5.1.4). Catalysed by amidase: T223_03940, amiE (T223_08515), T223_23605, T223_24110.
- 3'-Phosphoadenylyl sulfate <=> Adenylyl sulfate. 3'-Phosphoadenylyl sulfate + H2O <=> Adenylyl sulfate + Orthophosphate (R00508, EC 3.1.3.7). Catalysed by 3'(2'), 5'-bisphosphate nucleotidase: T223_28470.
- O-Succinyl-L-homoserine + Hydrogen sulfide <=> L-Homocysteine + Succinate (R01288, EC 2.5.1.-). Catalysed by O-succinylhomoserine sulfhydrylase: T223_09845.
- Hydrogen sulfide <=> Polysulfide. n Hydrogen sulfide + n Quinone <=> Polysulfide + n Hydroquinone (R10152, EC 1.8.5.4). Catalysed by sulfide:quinone oxidoreductase: T223_15125.
- Thiosulfate <=> Sulfite. Thiosulfate + Cyanide ion <=> Sulfite + Thiocyanate (R01931, EC 2.8.1.1). Catalysed by thiosulfate/3-mercaptopyruvate sulfurtransferase: T223_20535, T223_27350; thiosulfate sulfurtransferase: glpE (T223_02985).
- Carbamoyl phosphate <=> Ammonia + CO2. ATP + Ammonia + HCO3- <=> ADP + Carbamoyl phosphate + H2O (R00150, EC 2.7.2.2). Catalysed by carbamate kinase: T223_28460.
- D-Glucose 1-phosphate <=> UDP-glucose. UTP + D-Glucose 1-phosphate <=> Diphosphate + UDP-glucose (R00289, EC 2.7.7.9). Catalysed by UTP--glucose-1-phosphate uridylyltransferase: T223_16850.
- UDP-glucose <=> UDP-glucuronate. UDP-glucose + H2O + 2 NAD+ <=> UDP-glucuronate + 2 NADH + 2 H+ (R00286, EC 1.1.1.22). Catalysed by UDPglucose 6-dehydrogenase: T223_07340, T223_16855.
- O-Phospho-L-serine <=> L-Serine. O-Phospho-L-serine + H2O <=> L-Serine + Orthophosphate (R00582, EC 3.1.3.3). Catalysed by phosphoserine phosphatase: T223_27370; phosphoserine / homoserine phosphotransferase: thrH (T223_18265).
